Amino sugar and nucleotide sugar metabolism in an organism or community that the file does not name
Subsystem of Lcrispatus_draftGEM_v4 (V-Varga/Vaginomics__GEMs_MCMM), a genome-scale metabolic model of an organism or community that the file does not name. It holds 28 reactions and 51 genes.

reaction | equation | compartment | EC | gene rule | PMID
chitobiose N acetylglucosaminohydrolase | H2O + Chitobiose ⇌ 2 N Acetyl D glucosamine | system | 3.2.1.52 | LCRIS_01579 or Lcrispatus_WP_158181796.1 | -
protein N pi phosphohistidine N acetyl D glucosamine 6 phosphotransferase | N Acetyl D glucosamine + Protein N pi phospho L histidine → N Acetyl D glucosamine 6 phosphate + Protein_histidine | system | 2.7.1.193 | LCRIS_00609 or LCRIS_01841 or Lcrispatus_WP_005718553.1 or Lcrispatus_WP_158182012.1 | -
N Acetyl D glucosamine 6 phosphate amidohydrolase | H2O + N Acetyl D glucosamine 6 phosphate ⇌ Acetate + D Glucosamine 6 phosphate | system | 3.5.1.25 | LCRIS_00135 or Lcrispatus_WP_158181649.1 | -
D glucosamine 6 phosphate aminohydrolase ketol isomerizing | H2O + D Glucosamine 6 phosphate → Ammonia + D Fructose 6 phosphate | system | 3.5.99.6 | LCRIS_01989 or Lcrispatus_WP_089143198.1 | -
L glutamine D fructose 6 phosphate isomerase deaminating | L_Glutamine + D Fructose 6 phosphate ⇌ L_Glutamate + D Glucosamine 6 phosphate | system | 2.6.1.16 | LCRIS_00465 or Lcrispatus_WP_089146797.1 | -
ATP D glucosamine 6 phosphotransferase | ATP + D_Glucosamine ⇌ ADP + D Glucosamine 6 phosphate | system | 2.7.1.1, 2.7.1.8 | LCRIS_01461 or Lcrispatus_WP_005719826.1 | -
D Glucosamine 1 phosphate 1 6 phosphomutase | alpha D Glucosamine 1 phosphate ⇌ D Glucosamine 6 phosphate | system | 5.4.2.10 | LCRIS_00723 or Lcrispatus_WP_013086081.1 | -
R lactate hydro lyase adding N acetyl D glucosamine 6 phosphate N acetylmuramate 6 phosphate forming | R Lactate + N Acetyl D glucosamine 6 phosphate ⇌ H2O + N Acetylmuramic acid 6 phosphate | system | 4.2.1.126 | LCRIS_01644 or Lcrispatus_WP_013086789.1 | -
protein N pi phosphohistidine D mannose 6 phosphotransferase | D_Mannose + Protein N pi phospho L histidine ⇌ D Mannose 6 phosphate + Protein_histidine | system | 2.7.1.191 | LCRIS_00457 or LCRIS_00458 or LCRIS_00459 or LCRIS_01436 or LCRIS_01709 or Lcrispatus_WP_005720853.1 or Lcrispatus_WP_005720854.1 or Lcrispatus_WP_057726878.1 | -
D mannose 6 phosphate aldose ketose isomerase | D Mannose 6 phosphate ⇌ beta D Fructose 6 phosphate | system | 5.3.1.8 | LCRIS_00749 or Lcrispatus_WP_013086099.1 | -
alpha D Glucose 6 phosphate ketol isomerase | alpha D Glucose 6 phosphate ⇌ beta D Fructose 6 phosphate | system | 5.3.1.9 | LCRIS_00755 or Lcrispatus_WP_054832884.1 | -
ATP alpha D galactose 1 phosphotransferase | ATP + alpha D Galactose ⇌ ADP + alpha D Galactose 1 phosphate | system | 2.7.1.6 | LCRIS_01412 or Lcrispatus_WP_158182015.1 | -
UDP glucose alpha D galactose 1 phosphate uridylyltransferase | UDP_glucose + alpha D Galactose 1 phosphate ⇌ UDP alpha D galactose + D Glucose 1 phosphate | system | 2.7.7.12 | LCRIS_01411 | -
UDP glucose 4 epimerase | UDP_glucose ⇌ UDP alpha D galactose | system | 5.1.3.2 | LCRIS_01418 or Lcrispatus_WP_005726606.1 | -
UDP alpha D galactopyranose furanomutase | UDP alpha D galactose ⇌ UDP alpha D galactofuranose | system | 5.4.99.9 | LCRIS_01752 | -
UTP alpha D glucose 1 phosphate uridylyltransferase | UTP + D Glucose 1 phosphate ⇌ Diphosphate + UDP_glucose | system | 2.7.7.64, 2.7.7.9 | LCRIS_00629 or Lcrispatus_WP_005718590.1 | -
alpha D Glucose 1 phosphate 1 6 phosphomutase | D Glucose 1 phosphate ⇌ alpha D Glucose 6 phosphate | system | 5.4.2.2, 5.4.2.5 | LCRIS_00689 or Lcrispatus_WP_068813516.1 | -
ATP alpha D glucose 6 phosphotransferase | ATP + alpha D Glucose ⇌ ADP + alpha D Glucose 6 phosphate | system | 2.7.1.1, 2.7.1.2 | Lcrispatus_WP_013086204.1 or Lcrispatus_WP_158181675.1 | -
protein N pi phosphohistidine D glucose 6 phosphotransferase | D_Glucose + Protein N pi phospho L histidine → Protein_histidine + alpha D Glucose 6 phosphate | system | 2.7.1.199 | LCRIS_00609 or LCRIS_01841 or Lcrispatus_WP_005718553.1 or Lcrispatus_WP_158182012.1 | -
UDP N acetylmuramate NADP oxidoreductase | NAD + UDP N acetylmuramate ⇌ NADH + H + UDP N acetyl 3 1 carboxyvinyl D glucosamine | system | 1.3.1.98 | LCRIS_00716 or Lcrispatus_WP_013086078.1 | -
Phosphoenolpyruvate UDP N acetyl D glucosamine 1 carboxyvinyl transferase | UDP N acetyl alpha D glucosamine + Phosphoenolpyruvate ⇌ Orthophosphate + UDP N acetyl 3 1 carboxyvinyl D glucosamine | system | 2.5.1.7 | LCRIS_00233 or Lcrispatus_WP_005725365.1 | -
UDP N acetylmuramate NADP oxidoreductase | NADP + UDP N acetylmuramate ⇌ NADPH + H + UDP N acetyl 3 1 carboxyvinyl D glucosamine | system | 1.3.1.98 | LCRIS_00716 or Lcrispatus_WP_013086078.1 | -
ATP D fructose 6 phosphotransferase | ATP + beta D Fructose → ADP + beta D Fructose 6 phosphate | system | 2.7.1.1, 2.7.1.4 | LCRIS_00018 | -
Acetyl CoA D glucosamine 1 phosphate N acetyltransferase | Acetyl_CoA + alpha D Glucosamine 1 phosphate ⇌ CoA + N Acetyl alpha D glucosamine 1 phosphate | system | 2.3.1.157 | LCRIS_00223 or Lcrispatus_WP_013085759.1 | -
UTP N acetyl alpha D glucosamine 1 phosphate uridylyltransferase | UTP + N Acetyl alpha D glucosamine 1 phosphate ⇌ Diphosphate + UDP N acetyl alpha D glucosamine | system | 2.7.7.23 | LCRIS_00223 or Lcrispatus_WP_013085759.1 | -
UDP N acetyl D glucosamine 2 epimerase | UDP N acetyl alpha D glucosamine ⇌ UDP N acetyl D mannosamine | system | 5.1.3.14 | LCRIS_00624 or Lcrispatus_WP_005724265.1 | -
protein N pi phosphohistidine N acetylmuramate 6 phosphotransferase | N_Acetylmuramate + Protein N pi phospho L histidine → Protein_histidine + N Acetylmuramic acid 6 phosphate | system | 2.7.1.192 | LCRIS_00609 or LCRIS_01841 or Lcrispatus_WP_005718553.1 or Lcrispatus_WP_158182012.1 | -
UDP L arabinopyranose furanomutase | UDP L arabinose ⇌ UDP L arabinofuranose | system | 5.4.99.9, 5.4.99.30 | LCRIS_01752 | -